Omega-6 fatty acid metabolism in Homo sapiens
Subsystem of blankName (saracardoso/Metabolic_Models), a genome-scale metabolic model of Homo sapiens. It holds 39 reactions and 38 genes.

1. MAR02368, EC 1.14.19.3
   H+ + linoleoyl-CoA + NADPH + O2 -> gamma-linolenoyl-CoA + 2 H2O + NADP+  (cytosol)
   Genes: FADS2 or FADS1 or FADS3

2. MAR02371, EC 2.3.1.199
   gamma-linolenoyl-CoA + H+ + malonyl-CoA -> 3-oxo-dihomo-gamma-linolenoyl-CoA + CO2 + CoA  (cytosol)
   Genes: ELOVL5 or ELOVL1 or ELOVL4 or ELOVL3 or ELOVL7 or ELOVL6 or ELOVL2
   Evidence: PMID 10970790, 10970790

3. MAR02374
   3-oxo-dihomo-gamma-linolenoyl-CoA + H+ + NADPH -> 3(S)-hydroxy-dihomo-gamma-linolenoyl-CoA + NADP+  (cytosol)

4. MAR02376
   3(S)-hydroxy-dihomo-gamma-linolenoyl-CoA -> H2O + trans-2-cis,cis,cis-8,11,14-eicosatetraenoyl-CoA  (cytosol)

5. MAR02378, EC 1.3.1.93
   H+ + NADPH + trans-2-cis,cis,cis-8,11,14-eicosatetraenoyl-CoA -> dihomo-gamma-linolenoyl-CoA + NADP+  (cytosol)
   Genes: TECR or TECRL
   Evidence: PMID 10970790, 10970790

6. MAR02380, EC 1.14.19.-
   dihomo-gamma-linolenoyl-CoA + H+ + NADPH + O2 -> arachidonyl-CoA + 2 H2O + NADP+  (cytosol)
   Genes: FADS2 or FADS1 or FADS3 Closed in the default model.

7. MAR02383, EC 2.3.1.199
   arachidonyl-CoA + H+ + malonyl-CoA -> 3-oxo-docosa-7,10,13,16-all-cis-tetraenoyl-CoA + CO2 + CoA  (cytosol)
   Genes: ELOVL5 or ELOVL1 or ELOVL4 or ELOVL3 or ELOVL7 or ELOVL6 or ELOVL2
   Evidence: PMID 10970790, 10970790

8. MAR02387, EC 1.1.1.330
   3-oxo-docosa-7,10,13,16-all-cis-tetraenoyl-CoA + H+ + NADPH -> 3(S)-hydroxy-docosa-7,10,13,16-all-cis-tetraenoyl-CoA + NADP+  (cytosol)
   Genes: HSD17B12
   Evidence: PMID 10970790, 10970790

9. MAR02389, EC 4.2.1.134
   3(S)-hydroxy-docosa-7,10,13,16-all-cis-tetraenoyl-CoA -> (2E,7Z,10Z,13Z,16Z)-docosapentaenoyl-CoA + H2O  (cytosol)
   Genes: HACD3 or HIGD2A or HACD1 or HACD4 or HACD2
   Evidence: PMID 10970790, 10970790

10. MAR02391
   (2E,7Z,10Z,13Z,16Z)-docosapentaenoyl-CoA + H+ + NADPH -> (7Z,10Z,13Z,16Z)-docosatetraenoyl-CoA + NADP+  (cytosol)

11. MAR02393
   (7Z,10Z,13Z,16Z)-docosatetraenoyl-CoA + H+ + NADPH + O2 -> (4Z,7Z,10Z,13Z,16Z)-docosapentaenoyl-CoA + 2 H2O + NADP+  (cytosol)

12. MAR02395, EC 2.3.1.199
   (7Z,10Z,13Z,16Z)-docosatetraenoyl-CoA + H+ + malonyl-CoA -> 3-oxo-tetracosa-9,12,15,18-all-cis-tetraenoyl-CoA + CO2 + CoA  (cytosol)
   Genes: ELOVL5 or ELOVL1 or ELOVL4 or ELOVL3 or ELOVL7 or ELOVL6 or ELOVL2

13. MAR02397, EC 1.1.1.330
   3-oxo-tetracosa-9,12,15,18-all-cis-tetraenoyl-CoA + H+ + NADPH -> 3(S)-hydroxy-tetracosa-12,15,18,21-all-cis-tetraenoyl-CoA + NADP+  (cytosol)
   Genes: HSD17B12
   Evidence: PMID 10970790, 10970790

14. MAR02399, EC 4.2.1.134
   3(S)-hydroxy-tetracosa-12,15,18,21-all-cis-tetraenoyl-CoA -> 2-trans-9,12,15,18-all-cis-tetracosapentaenoyl-CoA + H2O  (cytosol)
   Genes: HACD3 or HIGD2A or HACD1 or HACD4 or HACD2
   Evidence: PMID 10970790, 10970790

15. MAR02401, EC 1.3.1.93
   2-trans-9,12,15,18-all-cis-tetracosapentaenoyl-CoA + H+ + NADPH -> (9Z,12Z,15Z,18Z)-tetracosatetraenoyl-CoA + NADP+  (cytosol)
   Genes: TECR or TECRL
   Evidence: PMID 10970790, 10970790

16. MAR02403
   (9Z,12Z,15Z,18Z)-tetracosatetraenoyl-CoA + H+ + NADPH + O2 -> (6Z,9Z,12Z,15Z,18Z)-tetracosapentaenoyl-CoA + 2 H2O + NADP+  (cytosol) Closed in the default model.

17. MAR02415, EC 2.3.1.199
   dihomo-gamma-linolenoyl-CoA + H+ + malonyl-CoA -> 3-oxo-docosa-cis,cis,cis-10,13,16-trienoyl-CoA + CO2 + CoA  (cytosol)
   Genes: ELOVL5 or ELOVL1 or ELOVL4 or ELOVL3 or ELOVL7 or ELOVL6 or ELOVL2
   Evidence: PMID 10970790, 10970790

18. MAR02417, EC 1.1.1.330
   3-oxo-docosa-cis,cis,cis-10,13,16-trienoyl-CoA + H+ + NADPH -> 3(S)-hydroxy-10,13,16-all-cis-docosatrienoyl-CoA + NADP+  (cytosol)
   Genes: HSD17B12
   Evidence: PMID 10970790, 10970790

19. MAR02419, EC 4.2.1.134
   3(S)-hydroxy-10,13,16-all-cis-docosatrienoyl-CoA -> H2O + trans,cis,cis,cis-2,10,13,16-docosatetraenoyl-CoA  (cytosol)
   Genes: HACD3 or HIGD2A or HACD1 or HACD4 or HACD2
   Evidence: PMID 10970790, 10970790

20. MAR02421, EC 1.3.1.93
   H+ + NADPH + trans,cis,cis,cis-2,10,13,16-docosatetraenoyl-CoA -> 10,13,16-docosatrienoyl-CoA + NADP+  (cytosol)
   Genes: TECR or TECRL
   Evidence: PMID 10970790, 10970790

21. MAR02408, EC 1.3.3.6
   (6Z,9Z,12Z,15Z,18Z)-tetracosapentaenoyl-CoA + O2 -> H2O2 + trans-2-all-cis-6,9,12,15,18-tetracosahexaenoyl-CoA  (peroxisome)
   Genes: ACOX3 or ACOX1
   Evidence: PMID 11734209, 11734209

22. MAR02409, EC 4.2.1.17
   H2O + trans-2-all-cis-6,9,12,15,18-tetracosahexaenoyl-CoA -> 3(S)-hydroxy-tetracosa-6,9,12,15,18-all-cis-pentaenoyl-CoA  (peroxisome)
   Genes: HADHA and EHHADH and ECI1 and ECI2
   Evidence: PMID 11734209, 11734209

23. MAR02410, EC 1.1.1.35, 1.1.1.211
   3(S)-hydroxy-tetracosa-6,9,12,15,18-all-cis-pentaenoyl-CoA + NAD+ -> 3-oxo-all-cis-6,9,12,15,18-tetracosapentaenoyl-CoA + H+ + NADH  (peroxisome)
   Genes: ACAA1 and EHHADH and HSD17B4
   Evidence: PMID 11734209, 11734209

24. MAR02411, EC 2.3.1.16
   3-oxo-all-cis-6,9,12,15,18-tetracosapentaenoyl-CoA + CoA -> (4Z,7Z,10Z,13Z,16Z)-docosapentaenoyl-CoA + acetyl-CoA  (peroxisome)
   Genes: ACAA1 and MYO5B
   Evidence: PMID 11734209, 11734209

25. MAR02423, EC 2.3.1.199
   H+ + linoleoyl-CoA + malonyl-CoA -> 3-oxoeicosa-cis,cis-11,14-dienoyl-CoA + CO2 + CoA  (cytosol)
   Genes: ELOVL5 or ELOVL1 or ELOVL4 or ELOVL3 or ELOVL7 or ELOVL6 or ELOVL2
   Evidence: PMID 10970790, 10970790

26. MAR02426, EC 1.1.1.330
   3-oxoeicosa-cis,cis-11,14-dienoyl-CoA + H+ + NADPH -> (3S)-hydroxy-eicosa-cis,cis-11,14-dienoyl-CoA + NADP+  (cytosol)
   Genes: HSD17B12
   Evidence: PMID 10970790, 10970790

27. MAR02428, EC 4.2.1.134
   (3S)-hydroxy-eicosa-cis,cis-11,14-dienoyl-CoA -> H2O + trans,cis,cis-2,11,14-eicosatrienoyl-CoA  (cytosol)
   Genes: HACD3 or HIGD2A or HACD1 or HACD4 or HACD2
   Evidence: PMID 10970790, 10970790

28. MAR02430, EC 1.3.1.93
   H+ + NADPH + trans,cis,cis-2,11,14-eicosatrienoyl-CoA -> (11Z,14Z)-eicosadienoyl-CoA + NADP+  (cytosol)
   Genes: TECR or TECRL
   Evidence: PMID 10970790, 10970790

29. MAR02433, EC 2.3.1.199
   (11Z,14Z)-eicosadienoyl-CoA + H+ + malonyl-CoA -> 3-oxodocasa-cis,cis-13,16-dienoyl-CoA + CO2 + CoA  (cytosol)
   Genes: ELOVL5 or ELOVL1 or ELOVL4 or ELOVL3 or ELOVL7 or ELOVL6 or ELOVL2
   Evidence: PMID 10970790, 10970790

30. MAR02434, EC 1.1.1.330
   3-oxodocasa-cis,cis-13,16-dienoyl-CoA + H+ + NADPH -> (3S)-hydroxy-docasa-cis,cis-13,16-dienoyl-CoA + NADP+  (cytosol)
   Genes: HSD17B12
   Evidence: PMID 10970790, 10970790

31. MAR02435, EC 4.2.1.134
   (3S)-hydroxy-docasa-cis,cis-13,16-dienoyl-CoA -> H2O + trans,cis,cis-2,13,16-docasatrienoyl-CoA  (cytosol)
   Genes: HACD3 or HIGD2A or HACD1 or HACD4 or HACD2
   Evidence: PMID 10970790, 10970790

32. MAR02436, EC 1.3.1.93
   H+ + NADPH + trans,cis,cis-2,13,16-docasatrienoyl-CoA -> (13Z,16Z)-docosadienoyl-CoA + NADP+  (cytosol)
   Genes: TECR or TECRL
   Evidence: PMID 10970790, 10970790

33. MAR03452, EC 1.3.8.7, 1.3.8.8, 1.3.8.9, 1.3.99.-
   FAD + gamma-linolenoyl-CoA -> (2E,6Z,9Z,12Z)-octadecatetraenoyl-CoA + FADH2  (mitochondria)
   Genes: ACADVL or ACADL or ACADM or ACAD9
   Evidence: PMID 10407780, 7775433

34. MAR03453, EC 4.2.1.17
   (2E,6Z,9Z,12Z)-octadecatetraenoyl-CoA + H2O -> 3(S)-hydroxy-(6Z,9Z,12Z)-octadecatrienoyl-CoA  (mitochondria)
   Genes: HADHA and EHHADH and ECHS1
   Evidence: PMID 10407780, 7775433

35. MAR03454, EC 1.1.1.35, 1.1.1.211
   3(S)-hydroxy-(6Z,9Z,12Z)-octadecatrienoyl-CoA + NAD+ <-> 3-oxo-(6Z,9Z,12Z)-octadecatrienoyl-CoA + H+ + NADH  (mitochondria)
   Genes: HSD17B10 and HADHA and HADH
   Evidence: PMID 10407780, 7775433

36. MAR03455, EC 2.3.1.16, 1.1.1.211
   (4Z,7Z,10Z)-hexadecatrienoyl-CoA + acetyl-CoA <-> 3-oxo-(6Z,9Z,12Z)-octadecatrienoyl-CoA + CoA  (mitochondria)
   Genes: HADHA and HADHB and ACAA2
   Evidence: PMID 10407780, 7775433

37. MAR03456, EC 1.3.8.7, 1.3.8.8, 1.3.8.9, 1.3.99.-
   (4Z,7Z,10Z)-hexadecatrienoyl-CoA + O2 -> (2E,4Z,7Z,10Z)-hexadecatetraenoyl-CoA + H2O2  (mitochondria)
   Genes: ACADVL or ACADL or ACADM or ACAD9
   Evidence: PMID 10407780, 7775433

38. MAR03457, EC 1.3.1.34
   (2E,4Z,7Z,10Z)-hexadecatetraenoyl-CoA + H+ + NADPH <-> (3Z,7Z,10Z)-hexadecatrienoyl-CoA + NADP+  (mitochondria)
   Genes: DECR1 or DECR2
   Evidence: PMID 10407780, 7775433

39. MAR03458, EC 5.3.3.8
   (3Z,7Z,10Z)-hexadecatrienoyl-CoA -> trans,cis,cis-2,7,10-hexadecatrienoyl-CoA  (mitochondria)
   Genes: ECI1 or ECI2
   Evidence: PMID 10407780, 7775433